Glycolysis / Gluconeogenesis in an organism or community that the file does not name
Subsystem of Mergem of new_model translated to metanetx (mergem v1.1.0) (natJimenez/eukaryo_methods), a genome-scale metabolic model of an organism or community that the file does not name. It holds 30 reactions and 113 genes.
The model file names no subsystems; reactions are grouped by the subsystem or pathway that their identifiers have in BiGG, VMH, KEGG or MetaCyc, so a group may be only a fragment of its pathway.

reaction | equation | compartment | EC | gene rule | PMID
Phosphoglycerate Mutase, Mitochondria | 3-Phosphoglycerate <-> 2-Phospho-D-Glycerate | cytosol | - | rgl:CS053_02205 or vbl:L21SP4_01985 or ipa:Isop_1724 | -
2Pgadehydrat-Rxn.N | 2-Phospho-D-Glycerate <-> Phosphoenolpyruvate + H2O | cytosol | - | tce:A3L02_07885 or tid:Thein_2170 or agw:QT03_C0001G0273 or thh:CDI07_08865 or mif:Metin_0604 or metr:BSY238_268 or tnu:BD01_1864 or psub:Pelsub_P1541 or mgos:DIU38_032540 or psyt:DSAG12_00075 or mjh:JH146_1568 | -
Pyruvate Kinase, Mitochondrial | Adp + Phosphoenolpyruvate + H+ <-> Atp + Pyruvate | cytosol | - | lsz:JCM16776_1250 or tfr:BR63_16210 or aft:BBF96_15320 | -
Pyruvate Dehydrogenase E1 Component Alpha Subunit, Chloroplast | Pyruvate + Tpp + H+ -> Co2 + 2-Hydroxyethyl-Thpp | cytosol | - | rfr:Rfer_2478 or ops:A8A54_05255 or rub:GBA63_11955 or rru:Rru_A1880 | -
Pyruvate Dehydrogenase (Lipoamide), Mitochondrial Irreversible | Lipoamide + 2-Hydroxyethyl-Thpp <-> Tpp + S-Acetyldihydrolipoamide | cytosol | - | ops:A8A54_05255 or rru:Rru_A1880 | -
Dihydlipacetrans-Rxn.E | Dihydrolipoamide + Acetyl-Coa <-> S-Acetyldihydrolipoamide + Coa | cytosol | - | rrd:RradSPS_0579 or man:A11S_1237 or magx:XM1_3335 or dsh:Dshi_0536 | -
L-Lactate Dehydrogenase, Mitochondria | L-Lactate + Nad <-> Nadh + Pyruvate + H+ | cytosol | - | cyt:cce_5187 or lgn:ABM34_05600 or hao:PCC7418_0509 or gvi:gll3324 or pseu:Pse7367_2628 or ckl:CKL_1381 or oxy:HCG48_24035 or cac:CA_C3552 | -
Gtp:Oxaloacetate Carboxy-Lyase (Adding Gtp;Phosphoenolpyruvate-Forming) | Oxaloacetate + Gtp <-> Co2 + Gdp + Phosphoenolpyruvate | cytosol | - | cth:Cthe_2874 or ccl:Clocl_0992 | -
Phosglyphos-Rxn.N | Atp + 3-Phosphoglycerate <-> Adp + 1,3-Bisphospho-D-Glycerate | cytosol | - | dsd:GD606_04755 or chiz:HQ393_04410 or app:CAP2UW1_0487 or vba:IMCC26134_06405 or fsu:Fisuc_0381 | -
Gapoxnphosphn-Rxn.N | Nad + Phosphate + Glyceraldehyde3-Phosphate <-> Nadh + H+ + 1,3-Bisphospho-D-Glycerate | cytosol | - | syi:SB49_02280 or cko:CKO_01800 or enc:ECL_02470 or cpro:CPRO_21390 or ccl:Clocl_1152 or psky:A6B44_06370 or bck:BCO26_2240 or rtg:NCTC13098_04235 or clb:Clo1100_2719 or lei:C2U54_14450 or cth:Cthe_0137 or cthd:CDO33_15090 or ahn:NCTC12129_02251 or smaf:D781_2475 or hde:HDEF_0023 or lep:Lepto7376_1649 or capr:EQM14_05035 or sew:SeSA_A2179 or bbd:Belba_3851 or ppn:Palpr_1378 or cce:Ccel_2275 or hsc:HVS_12185 or pak:HMPREF0675_3881 | -
Phosphoglucomutase | Glucose-1-Phosphate <-> D-Glucose-6-Phosphate | cytosol | - | slt:Slit_1882 or salx:SALLE_v1c03860 | -
Glucose-6-Phosphate Isomerase | D-Glucose-6-Phosphate <-> Beta-D-Glucose 6-Phosphate | cytosol | - | lby:Lbys_3384 | -
Glucokinase | Atp + Beta-D-Glucose <-> Adp + H+ + Beta-D-Glucose 6-Phosphate | cytosol | - | sted:SPTER_29710 or myl:C3E77_01360 or pft:JBW_00035 or dgi:Desgi_2644 or hmo:HM1_0763 | -
Adp:D-Glucose 6-Phosphotransferase | Adp + Beta-D-Glucose <-> Amp + 2 H+ + Beta-D-Glucose 6-Phosphate | cytosol | - | asac:ATHSA_0704 | -
Glucose-6-Phosphate Isomerase | Beta-D-Glucose 6-Phosphate <-> D-Fructose-6-Phosphate | cytosol | - | lby:Lbys_3384 | -
Aldose 1-Epimerase | D-Glucose <-> Beta-D-Glucose | cytosol | - | pbor:BSF38_04405 | -
Itp:Oxaloacetate Carboxy-Lyase (Adding Itp; Phosphoenolpyruvate-Forming) | Oxaloacetate + Itp -> Co2 + Phosphoenolpyruvate + Idp | cytosol | - | cth:Cthe_2874 or ccl:Clocl_0992 | -
Rxn-1685.N | Atp + Alpha-D-Glucose <-> Adp + H+ + Alpha-D-Glucose 6-Phosphate | cytosol | - | sted:SPTER_29710 or myl:C3E77_01360 or pft:JBW_00035 or dgi:Desgi_2644 or hmo:HM1_0763 | -
Adp:D-Glucose 6-Phosphotransferase | Adp + Alpha-D-Glucose <-> Amp + 2 H+ + Alpha-D-Glucose 6-Phosphate | cytosol | - | asac:ATHSA_0704 | -
Rxn-6182.E | Alpha-D-Glucose 6-Phosphate <-> Beta-D-Fructose 6-Phosphate | cytosol | - | lby:Lbys_3384 | -
F16Bdephos-Rxn | H2O + Beta-D-Fructose 1,6-Bisphosphate <-> Phosphate + Beta-D-Fructose 6-Phosphate | cytosol | - | dms:E8L03_04450 or dav:DESACE_06075 | -
6Pfructphos-Rxn.W | Atp + Beta-D-Fructose 6-Phosphate <-> Adp + H+ + Beta-D-Fructose 1,6-Bisphosphate | cytosol | - | app:CAP2UW1_0237 | -
F16Aldolase-Rxn.E | Beta-D-Fructose 1,6-Bisphosphate <-> Glycerone-Phosphate + Glyceraldehyde3-Phosphate | cytosol | - | xtn:FD63_14870 or alg:AQULUS_18120 or fer:FNB15_11875 or sdf:ACG33_10965 | -
Triosephosphate Isomerase | Glyceraldehyde3-Phosphate <-> Glycerone-Phosphate | cytosol | - | pls:VT03_15925 or gsb:GSUB_09410 or fpe:Ferpe_0277 or sox:TM7x_02890 | -
Adp:D-Fructose-6-Phosphate 1-Phosphotransferase | Adp + Beta-D-Fructose 6-Phosphate <-> Amp + 2 H+ + Beta-D-Fructose 1,6-Bisphosphate | cytosol | - | asac:ATHSA_0704 | -
Enzyme N6-(Dihydrolipoyl)Lysine:Nad+ Oxidoreductase; Dihydrolipoyl Dehydrogenase | Enzyme N6-(Dihydrolipoyl)Lysine + Nad <-> Nadh + H+ + Enzyme N6-(Lipoyl)Lysine | cytosol | - | shum:STHU_47940 or bdz:DOM22_06180 | -
Alcohol-Dehydrog-Rxn.N | Ethanol + Nad <-> Acetaldehyde + Nadh + H+ | cytosol | - | add:HUW48_05535 or chro:CXB49_00600 or ret:RHE_CH00460 or kko:Kkor_2048 or aswu:HUW51_13725 or rpe:RPE_2019 or mii:BTJ40_18850 or bpe:BP0777 or alr:DS731_20130 or tvo:TVG1348694 or mict:FIU95_17590 or bal:BACI_c34570 | -
Aldehyde Dehydrogenase, Putative (Aldh) | H2O + Nad + Acetaldehyde <-> Nadh + Acetate + 2 H+ | cytosol | - | cyc:PCC7424_3759 or hoe:IMCC20628_01534 or rbar:AWN76_009860 or pob:LPB03_09885 or aum:AURMO_01136 or mpro:BJP34_10025 or cyt:cce_3229 or lpav:PLANPX_2207 or cyj:Cyan7822_5005 | -
Acetyl-Coa Synthetase | Atp + Coa + Acetate -> Ppi + Amp + Acetyl-Coa + H+ | cytosol | - | dax:FDQ92_14975 or vbs:EGM51_07055 | -
Alcohol Dehydrogenase (Ethanol, Nadp), Chloroplast | Nadph + H+ + Acetaldehyde <-> Nadp + Ethanol | cytosol | - | adi:B5T_00396 or dtx:ATSB10_10110 or est:DN752_00195 or cyt:cce_0782 | -

Genes: add:HUW48_05535, chro:CXB49_00600, ret:RHE_CH00460, kko:Kkor_2048, aswu:HUW51_13725, rpe:RPE_2019, mii:BTJ40_18850, bpe:BP0777, alr:DS731_20130, tvo:TVG1348694, mict:FIU95_17590, bal:BACI_c34570, cyc:PCC7424_3759, hoe:IMCC20628_01534, rbar:AWN76_009860, pob:LPB03_09885, aum:AURMO_01136, mpro:BJP34_10025, cyt:cce_3229, lpav:PLANPX_2207, cyj:Cyan7822_5005, tce:A3L02_07885, tid:Thein_2170, agw:QT03_C0001G0273, thh:CDI07_08865, mif:Metin_0604, metr:BSY238_268, tnu:BD01_1864, psub:Pelsub_P1541, mgos:DIU38_032540, psyt:DSAG12_00075, mjh:JH146_1568, xtn:FD63_14870, alg:AQULUS_18120, fer:FNB15_11875, sdf:ACG33_10965, rgl:CS053_02205, vbl:L21SP4_01985, ipa:Isop_1724, dsd:GD606_04755, chiz:HQ393_04410, app:CAP2UW1_0487, vba:IMCC26134_06405, fsu:Fisuc_0381, adi:B5T_00396, dtx:ATSB10_10110, est:DN752_00195, cyt:cce_0782, syi:SB49_02280, cko:CKO_01800, enc:ECL_02470, cpro:CPRO_21390, ccl:Clocl_1152, psky:A6B44_06370, bck:BCO26_2240, rtg:NCTC13098_04235, clb:Clo1100_2719, lei:C2U54_14450, cth:Cthe_0137, cthd:CDO33_15090, ahn:NCTC12129_02251, smaf:D781_2475, hde:HDEF_0023, lep:Lepto7376_1649, capr:EQM14_05035, sew:SeSA_A2179, bbd:Belba_3851, ppn:Palpr_1378, cce:Ccel_2275, hsc:HVS_12185, pak:HMPREF0675_3881, slt:Slit_1882, salx:SALLE_v1c03860, rfr:Rfer_2478, ops:A8A54_05255, rub:GBA63_11955, rru:Rru_A1880, cyt:cce_5187, lgn:ABM34_05600, hao:PCC7418_0509, gvi:gll3324, pseu:Pse7367_2628, ckl:CKL_1381, oxy:HCG48_24035, cac:CA_C3552, rrd:RradSPS_0579, man:A11S_1237, magx:XM1_3335, dsh:Dshi_0536, lsz:JCM16776_1250, tfr:BR63_16210, aft:BBF96_15320, pbor:BSF38_04405, cth:Cthe_2874, ccl:Clocl_0992, dms:E8L03_04450, dav:DESACE_06075, dax:FDQ92_14975, vbs:EGM51_07055, sted:SPTER_29710, myl:C3E77_01360, pft:JBW_00035, dgi:Desgi_2644, hmo:HM1_0763, pls:VT03_15925, gsb:GSUB_09410, fpe:Ferpe_0277, sox:TM7x_02890, shum:STHU_47940, bdz:DOM22_06180, app:CAP2UW1_0237, asac:ATHSA_0704, lby:Lbys_3384